Bacillus anthracis str. Ames SEED model (ModelSEED/ProjectNotebooks): Reactions with no subsystem (part 3 of 22)
Organism: Bacillus anthracis str. Ames
712 reactions and 584 genes.

213. Protein synthesis (B. subtilis)
   0.4928 L-Glutamate + 0.7723 Glycine + 0.5051 L-Alanine + 0.6114 L-Lysine + 0.2801 L-Aspartate + 0.3653 L-Arginine + 0.4928 L-Glutamine + 0.4091 L-Serine + 0.2145 L-Methionine + 0.1028 L-Tryptophan + 0.3329 L-Phenylalanine + 0.2097 L-Tyrosine + 0.1073 L-Cysteine + 0.6555 L-Leucine + 0.1546 L-Histidine + 0.3041 L-Proline + 0.2801 L-Asparagine + 0.5807 L-Valine + 0.3526 L-Threonine + 0.5107 L-Isoleucine ⇌ Protein  (cytosol)
   Genes: (peg.101 and peg.102 and peg.105 and peg.106 and peg.107 and peg.108 and peg.109 and peg.1093 and peg.11 and peg.110 and peg.111 and peg.112 and peg.113 and peg.114 and peg.115 and peg.116 and peg.117 and peg.118 and peg.119 and peg.120 and peg.121 and peg.122 and peg.123 and peg.124 and peg.125 and peg.130 and peg.131 and peg.132 and peg.134 and peg.138 and peg.139 and peg.1996 and peg.2002 and peg.2006 and peg.2195 and peg.295 and peg.296 and peg.297 and peg.33 and peg.3617 and peg.3628 and peg.3636 and peg.3648 and peg.3652 and peg.3666 and peg.3674 and peg.3730 and peg.4143 and peg.4185 and peg.4198 and peg.4263 and peg.4316 and peg.4318 and peg.4331 and peg.4433 and peg.4434 and peg.4435 and peg.4534 and peg.4537 and peg.4613 and peg.5159 and peg.5292 and peg.5295 and peg.5297 and peg.5311 and peg.59 and peg.73 and peg.83 and peg.85 and peg.94 and peg.95 and peg.96) or (peg.101 and peg.102 and peg.105 and peg.106 and peg.107 and peg.108 and peg.109 and peg.1093 and peg.11 and peg.110 and peg.111 and peg.112 and peg.113 and peg.114 and peg.115 and peg.116 and peg.117 and peg.118 and peg.119 and peg.120 and peg.121 and peg.122 and peg.123 and peg.124 and peg.125 and peg.130 and peg.131 and peg.132 and peg.134 and peg.138 and peg.139 and peg.1996 and peg.2002 and peg.2006 and peg.2195 and peg.295 and peg.296 and peg.297 and peg.33 and peg.3617 and peg.3628 and peg.3636 and peg.3648 and peg.3652 and peg.3666 and peg.3674 and peg.3730 and peg.4143 and peg.4185 and peg.4198 and peg.4263 and peg.4316 and peg.4318 and peg.4331 and peg.4433 and peg.4434 and peg.4435 and peg.4534 and peg.4613 and peg.4918 and peg.5159 and peg.5292 and peg.5295 and peg.5297 and peg.5311 and peg.59 and peg.73 and peg.83 and peg.85 and peg.94 and peg.95 and peg.96) or (peg.101 and peg.102 and peg.105 and peg.106 and peg.107 and peg.108 and peg.109 and peg.1093 and peg.11 and peg.110 and peg.111 and peg.112 and peg.113 and peg.114 and peg.115 and peg.116 and peg.117 and peg.118 and peg.119 and peg.120 and peg.121 and peg.122 and peg.123 and peg.124 and peg.125 and peg.130 and peg.131 and peg.132 and peg.134 and peg.138 and peg.139 and peg.1996 and peg.2002 and peg.2006 and peg.2195 and peg.295 and peg.296 and peg.297 and peg.33 and peg.3617 and peg.3628 and peg.3636 and peg.3648 and peg.3652 and peg.3666 and peg.3674 and peg.3730 and peg.4185 and peg.4198 and peg.4220 and peg.4263 and peg.4316 and peg.4318 and peg.4331 and peg.4433 and peg.4434 and peg.4435 and peg.4534 and peg.4537 and peg.4613 and peg.5159 and peg.5292 and peg.5295 and peg.5297 and peg.5311 and peg.59 and peg.73 and peg.83 and peg.85 and peg.94 and peg.95 and peg.96) or (peg.101 and peg.102 and peg.105 and peg.106 and peg.107 and peg.108 and peg.109 and peg.1093 and peg.11 and peg.110 and peg.111 and peg.112 and peg.113 and peg.114 and peg.115 and peg.116 and peg.117 and peg.118 and peg.119 and peg.120 and peg.121 and peg.122 and peg.123 and peg.124 and peg.125 and peg.130 and peg.131 and peg.132 and peg.134 and peg.138 and peg.139 and peg.1996 and peg.2002 and peg.2006 and peg.2195 and peg.295 and peg.296 and peg.297 and peg.33 and peg.3617 and peg.3628 and peg.3636 and peg.3648 and peg.3652 and peg.3666 and peg.3674 and peg.3730 and peg.4185 and peg.4198 and peg.4220 and peg.4263 and peg.4316 and peg.4318 and peg.4331 and peg.4433 and peg.4434 and peg.4435 and peg.4534 and peg.4613 and peg.4918 and peg.5159 and peg.5292 and peg.5295 and peg.5297 and peg.5311 and peg.59 and peg.73 and peg.83 and peg.85 and peg.94 and peg.95 and peg.96) or (peg.101 and peg.102 and peg.105 and peg.106 and peg.107 and peg.108 and peg.109 and peg.1093 and peg.11 and peg.110 and peg.111 and peg.112 and peg.113 and peg.114 and peg.115 and peg.116 and peg.117 and peg.118 and peg.119 and peg.120 and peg.121 and peg.122 and peg.123 and peg.124 and peg.125 and peg.130 and peg.131 and peg.132 and peg.134 and peg.138 and peg.139 and peg.1996 and peg.2002 and peg.2006 and peg.2195 and peg.295 and peg.296 and peg.297 and peg.33 and peg.3617 and peg.3628 and peg.3636 and peg.3648 and peg.3652 and peg.3666 and peg.3674 and peg.3730 and peg.4185 and peg.4198 and peg.4263 and peg.4316 and peg.4318 and peg.4331 and peg.4433 and peg.4434 and peg.4435 and peg.4534 and peg.4537 and peg.4613 and peg.5159 and peg.5292 and peg.5295 and peg.5297 and peg.5311 and peg.59 and peg.73 and peg.83 and peg.85 and peg.90 and peg.94 and peg.95 and peg.96) or (peg.101 and peg.102 and peg.105 and peg.106 and peg.107 and peg.108 and peg.109 and peg.1093 and peg.11 and peg.110 and peg.111 and peg.112 and peg.113 and peg.114 and peg.115 and peg.116 and peg.117 and peg.118 and peg.119 and peg.120 and peg.121 and peg.122 and peg.123 and peg.124 and peg.125 and peg.130 and peg.131 and peg.132 and peg.134 and peg.138 and peg.139 and peg.1996 and peg.2002 and peg.2006 and peg.2195 and peg.295 and peg.296 and peg.297 and peg.33 and peg.3617 and peg.3628 and peg.3636 and peg.3648 and peg.3652 and peg.3666 and peg.3674 and peg.3730 and peg.4185 and peg.4198 and peg.4263 and peg.4316 and peg.4318 and peg.4331 and peg.4433 and peg.4434 and peg.4435 and peg.4534 and peg.4613 and peg.4918 and peg.5159 and peg.5292 and peg.5295 and peg.5297 and peg.5311 and peg.59 and peg.73 and peg.83 and peg.85 and peg.90 and peg.94 and peg.95 and peg.96) or (peg.101 and peg.102 and peg.105 and peg.106 and peg.107 and peg.108 and peg.109 and peg.1093 and peg.11 and peg.110 and peg.111 and peg.112 and peg.113 and peg.114 and peg.115 and peg.116 and peg.117 and peg.118 and peg.119 and peg.120 and peg.121 and peg.122 and peg.123 and peg.124 and peg.125 and peg.130 and peg.131 and peg.132 and peg.134 and peg.138 and peg.139 and peg.1996 and peg.2002 and peg.2006 and peg.2195 and peg.295 and peg.296 and peg.297 and peg.33 and peg.3617 and peg.3636 and peg.3648 and peg.3652 and peg.3666 and peg.3674 and peg.368 and peg.3730 and peg.4143 and peg.4185 and peg.4198 and peg.4263 and peg.4316 and peg.4318 and peg.4331 and peg.4433 and peg.4434 and peg.4435 and peg.4534 and peg.4537 and peg.4613 and peg.5159 and peg.5292 and peg.5295 and peg.5297 and peg.5311 and peg.59 and peg.73 and peg.83 and peg.85 and peg.94 and peg.95 and peg.96) or (peg.101 and peg.102 and peg.105 and peg.106 and peg.107 and peg.108 and peg.109 and peg.1093 and peg.11 and peg.110 and peg.111 and peg.112 and peg.113 and peg.114 and peg.115 and peg.116 and peg.117 and peg.118 and peg.119 and peg.120 and peg.121 and peg.122 and peg.123 and peg.124 and peg.125 and peg.130 and peg.131 and peg.132 and peg.134 and peg.138 and peg.139 and peg.1996 and peg.2002 and peg.2006 and peg.2195 and peg.295 and peg.296 and peg.297 and peg.33 and peg.3617 and peg.3636 and peg.3648 and peg.3652 and peg.3666 and peg.3674 and peg.368 and peg.3730 and peg.4143 and peg.4185 and peg.4198 and peg.4263 and peg.4316 and peg.4318 and peg.4331 and peg.4433 and peg.4434 and peg.4435 and peg.4534 and peg.4613 and peg.4918 and peg.5159 and peg.5292 and peg.5295 and peg.5297 and peg.5311 and peg.59 and peg.73 and peg.83 and peg.85 and peg.94 and peg.95 and peg.96) or (peg.101 and peg.102 and peg.105 and peg.106 and peg.107 and peg.108 and peg.109 and peg.1093 and peg.11 and peg.110 and peg.111 and peg.112 and peg.113 and peg.114 and peg.115 and peg.116 and peg.117 and peg.118 and peg.119 and peg.120 and peg.121 and peg.122 and peg.123 and peg.124 and peg.125 and peg.130 and peg.131 and peg.132 and peg.134 and peg.138 and peg.139 and peg.1996 and peg.2002 and peg.2006 and peg.2195 and peg.295 and peg.296 and peg.297 and peg.33 and peg.3617 and peg.3636 and peg.3648 and peg.3652 and peg.3666 and peg.3674 and peg.368 and peg.3730 and peg.4185 and peg.4198 and peg.4220 and peg.4263 and peg.4316 and peg.4318 and peg.4331 and peg.4433 and peg.4434 and peg.4435 and peg.4534 and peg.4537 and peg.4613 and peg.5159 and peg.5292 and peg.5295 and peg.5297 and peg.5311 and peg.59 and peg.73 and peg.83 and peg.85 and peg.94 and peg.95 and peg.96) or (peg.101 and peg.102 and peg.105 and peg.106 and peg.107 and peg.108 and peg.109 and peg.1093 and peg.11 and peg.110 and peg.111 and peg.112 and peg.113 and peg.114 and peg.115 and peg.116 and peg.117 and peg.118 and peg.119 and peg.120 and peg.121 and peg.122 and peg.123 and peg.124 and peg.125 and peg.130 and peg.131 and peg.132 and peg.134 and peg.138 and peg.139 and peg.1996 and peg.2002 and peg.2006 and peg.2195 and peg.295 and peg.296 and peg.297 and peg.33 and peg.3617 and peg.3636 and peg.3648 and peg.3652 and peg.3666 and peg.3674 and peg.368 and peg.3730 and peg.4185 and peg.4198 and peg.4220 and peg.4263 and peg.4316 and peg.4318 and peg.4331 and peg.4433 and peg.4434 and peg.4435 and peg.4534 and peg.4613 and peg.4918 and peg.5159 and peg.5292 and peg.5295 and peg.5297 and peg.5311 and peg.59 and peg.73 and peg.83 and peg.85 and peg.94 and peg.95 and peg.96) or (peg.101 and peg.102 and peg.105 and peg.106 and peg.107 and peg.108 and peg.109 and peg.1093 and peg.11 and peg.110 and peg.111 and peg.112 and peg.113 and peg.114 and peg.115 and peg.116 and peg.117 and peg.118 and peg.119 and peg.120 and peg.121 and peg.122 and peg.123 and peg.124 and peg.125 and peg.130 and peg.131 and peg.132 and peg.134 and peg.138 and peg.139 and peg.1996 and peg.2002 and peg.2006 and peg.2195 and peg.295 and peg.296 and peg.297 and peg.33 and peg.3617 and peg.3636 and peg.3648 and peg.3652 and peg.3666 and peg.3674 and peg.368 and peg.3730 and peg.4185 and peg.4198 and peg.4263 and peg.4316 and peg.4318 and peg.4331 and peg.4433 and peg.4434 and peg.4435 and peg.4534 and peg.4537 and peg.4613 and peg.5159 and peg.5292 and peg.5295 and peg.5297 and peg.5311 and peg.59 and peg.73 and peg.83 and peg.85 and peg.90 and peg.94 and peg.95 and peg.96) or (peg.101 and peg.102 and peg.105 and peg.106 and peg.107 and peg.108 and peg.109 and peg.1093 and peg.11 and peg.110 and peg.111 and peg.112 and peg.113 and peg.114 and peg.115 and peg.116 and peg.117 and peg.118 and peg.119 and peg.120 and peg.121 and peg.122 and peg.123 and peg.124 and peg.125 and peg.130 and peg.131 and peg.132 and peg.134 and peg.138 and peg.139 and peg.1996 and peg.2002 and peg.2006 and peg.2195 and peg.295 and peg.296 and peg.297 and peg.33 and peg.3617 and peg.3636 and peg.3648 and peg.3652 and peg.3666 and peg.3674 and peg.368 and peg.3730 and peg.4185 and peg.4198 and peg.4263 and peg.4316 and peg.4318 and peg.4331 and peg.4433 and peg.4434 and peg.4435 and peg.4534 and peg.4613 and peg.4918 and peg.5159 and peg.5292 and peg.5295 and peg.5297 and peg.5311 and peg.59 and peg.73 and peg.83 and peg.85 and peg.90 and peg.94 and peg.95 and peg.96) or (peg.101 and peg.102 and peg.105 and peg.106 and peg.107 and peg.108 and peg.109 and peg.1093 and peg.11 and peg.110 and peg.111 and peg.112 and peg.113 and peg.114 and peg.115 and peg.116 and peg.117 and peg.118 and peg.119 and peg.120 and peg.121 and peg.122 and peg.123 and peg.124 and peg.125 and peg.130 and peg.131 and peg.132 and peg.134 and peg.138 and peg.139 and peg.1996 and peg.2002 and peg.2006 and peg.295 and peg.296 and peg.297 and peg.33 and peg.3617 and peg.3628 and peg.3636 and peg.3648 and peg.3652 and peg.3666 and peg.3674 and peg.3730 and peg.4143 and peg.4185 and peg.4198 and peg.4263 and peg.4316 and peg.4318 and peg.4331 and peg.4433 and peg.4434 and peg.4435 and peg.4448 and peg.4449 and peg.4451 and peg.4534 and peg.4537 and peg.4613 and peg.5159 and peg.5292 and peg.5295 and peg.5297 and peg.5311 and peg.59 and peg.73 and peg.83 and peg.85 and peg.94 and peg.95 and peg.96) or (peg.101 and peg.102 and peg.105 and peg.106 and peg.107 and peg.108 and peg.109 and peg.1093 and peg.11 and peg.110 and peg.111 and peg.112 and peg.113 and peg.114 and peg.115 and peg.116 and peg.117 and peg.118 and peg.119 and peg.120 and peg.121 and peg.122 and peg.123 and peg.124 and peg.125 and peg.130 and peg.131 and peg.132 and peg.134 and peg.138 and peg.139 and peg.1996 and peg.2002 and peg.2006 and peg.295 and peg.296 and peg.297 and peg.33 and peg.3617 and peg.3628 and peg.3636 and peg.3648 and peg.3652 and peg.3666 and peg.3674 and peg.3730 and peg.4143 and peg.4185 and peg.4198 and peg.4263 and peg.4316 and peg.4318 and peg.4331 and peg.4433 and peg.4434 and peg.4435 and peg.4448 and peg.4449 and peg.4451 and peg.4534 and peg.4613 and peg.4918 and peg.5159 and peg.5292 and peg.5295 and peg.5297 and peg.5311 and peg.59 and peg.73 and peg.83 and peg.85 and peg.94 and peg.95 and peg.96) or (peg.101 and peg.102 and peg.105 and peg.106 and peg.107 and peg.108 and peg.109 and peg.1093 and peg.11 and peg.110 and peg.111 and peg.112 and peg.113 and peg.114 and peg.115 and peg.116 and peg.117 and peg.118 and peg.119 and peg.120 and peg.121 and peg.122 and peg.123 and peg.124 and peg.125 and peg.130 and peg.131 and peg.132 and peg.134 and peg.138 and peg.139 and peg.1996 and peg.2002 and peg.2006 and peg.295 and peg.296 and peg.297 and peg.33 and peg.3617 and peg.3628 and peg.3636 and peg.3648 and peg.3652 and peg.3666 and peg.3674 and peg.3730 and peg.4185 and peg.4198 and peg.4220 and peg.4263 and peg.4316 and peg.4318 and peg.4331 and peg.4433 and peg.4434 and peg.4435 and peg.4448 and peg.4449 and peg.4451 and peg.4534 and peg.4537 and peg.4613 and peg.5159 and peg.5292 and peg.5295 and peg.5297 and peg.5311 and peg.59 and peg.73 and peg.83 and peg.85 and peg.94 and peg.95 and peg.96) or (peg.101 and peg.102 and peg.105 and peg.106 and peg.107 and peg.108 and peg.109 and peg.1093 and peg.11 and peg.110 and peg.111 and peg.112 and peg.113 and peg.114 and peg.115 and peg.116 and peg.117 and peg.118 and peg.119 and peg.120 and peg.121 and peg.122 and peg.123 and peg.124 and peg.125 and peg.130 and peg.131 and peg.132 and peg.134 and peg.138 and peg.139 and peg.1996 and peg.2002 and peg.2006 and peg.295 and peg.296 and peg.297 and peg.33 and peg.3617 and peg.3628 and peg.3636 and peg.3648 and peg.3652 and peg.3666 and peg.3674 and peg.3730 and peg.4185 and peg.4198 and peg.4220 and peg.4263 and peg.4316 and peg.4318 and peg.4331 and peg.4433 and peg.4434 and peg.4435 and peg.4448 and peg.4449 and peg.4451 and peg.4534 and peg.4613 and peg.4918 and peg.5159 and peg.5292 and peg.5295 and peg.5297 and peg.5311 and peg.59 and peg.73 and peg.83 and peg.85 and peg.94 and peg.95 and peg.96) or (peg.101 and peg.102 and peg.105 and peg.106 and peg.107 and peg.108 and peg.109 and peg.1093 and peg.11 and peg.110 and peg.111 and peg.112 and peg.113 and peg.114 and peg.115 and peg.116 and peg.117 and peg.118 and peg.119 and peg.120 and peg.121 and peg.122 and peg.123 and peg.124 and peg.125 and peg.130 and peg.131 and peg.132 and peg.134 and peg.138 and peg.139 and peg.1996 and peg.2002 and peg.2006 and peg.295 and peg.296 and peg.297 and peg.33 and peg.3617 and peg.3628 and peg.3636 and peg.3648 and peg.3652 and peg.3666 and peg.3674 and peg.3730 and peg.4185 and peg.4198 and peg.4263 and peg.4316 and peg.4318 and peg.4331 and peg.4433 and peg.4434 and peg.4435 and peg.4448 and peg.4449 and peg.4451 and peg.4534 and peg.4537 and peg.4613 and peg.5159 and peg.5292 and peg.5295 and peg.5297 and peg.5311 and peg.59 and peg.73 and peg.83 and peg.85 and peg.90 and peg.94 and peg.95 and peg.96) or (peg.101 and peg.102 and peg.105 and peg.106 and peg.107 and peg.108 and peg.109 and peg.1093 and peg.11 and peg.110 and peg.111 and peg.112 and peg.113 and peg.114 and peg.115 and peg.116 and peg.117 and peg.118 and peg.119 and peg.120 and peg.121 and peg.122 and peg.123 and peg.124 and peg.125 and peg.130 and peg.131 and peg.132 and peg.134 and peg.138 and peg.139 and peg.1996 and peg.2002 and peg.2006 and peg.295 and peg.296 and peg.297 and peg.33 and peg.3617 and peg.3628 and peg.3636 and peg.3648 and peg.3652 and peg.3666 and peg.3674 and peg.3730 and peg.4185 and peg.4198 and peg.4263 and peg.4316 and peg.4318 and peg.4331 and peg.4433 and peg.4434 and peg.4435 and peg.4448 and peg.4449 and peg.4451 and peg.4534 and peg.4613 and peg.4918 and peg.5159 and peg.5292 and peg.5295 and peg.5297 and peg.5311 and peg.59 and peg.73 and peg.83 and peg.85 and peg.90 and peg.94 and peg.95 and peg.96) or (peg.101 and peg.102 and peg.105 and peg.106 and peg.107 and peg.108 and peg.109 and peg.1093 and peg.11 and peg.110 and peg.111 and peg.112 and peg.113 and peg.114 and peg.115 and peg.116 and peg.117 and peg.118 and peg.119 and peg.120 and peg.121 and peg.122 and peg.123 and peg.124 and peg.125 and peg.130 and peg.131 and peg.132 and peg.134 and peg.138 and peg.139 and peg.1996 and peg.2002 and peg.2006 and peg.295 and peg.296 and peg.297 and peg.33 and peg.3617 and peg.3636 and peg.3648 and peg.3652 and peg.3666 and peg.3674 and peg.368 and peg.3730 and peg.4143 and peg.4185 and peg.4198 and peg.4263 and peg.4316 and peg.4318 and peg.4331 and peg.4433 and peg.4434 and peg.4435 and peg.4448 and peg.4449 and peg.4451 and peg.4534 and peg.4537 and peg.4613 and peg.5159 and peg.5292 and peg.5295 and peg.5297 and peg.5311 and peg.59 and peg.73 and peg.83 and peg.85 and peg.94 and peg.95 and peg.96) or (peg.101 and peg.102 and peg.105 and peg.106 and peg.107 and peg.108 and peg.109 and peg.1093 and peg.11 and peg.110 and peg.111 and peg.112 and peg.113 and peg.114 and peg.115 and peg.116 and peg.117 and peg.118 and peg.119 and peg.120 and peg.121 and peg.122 and peg.123 and peg.124 and peg.125 and peg.130 and peg.131 and peg.132 and peg.134 and peg.138 and peg.139 and peg.1996 and peg.2002 and peg.2006 and peg.295 and peg.296 and peg.297 and peg.33 and peg.3617 and peg.3636 and peg.3648 and peg.3652 and peg.3666 and peg.3674 and peg.368 and peg.3730 and peg.4143 and peg.4185 and peg.4198 and peg.4263 and peg.4316 and peg.4318 and peg.4331 and peg.4433 and peg.4434 and peg.4435 and peg.4448 and peg.4449 and peg.4451 and peg.4534 and peg.4613 and peg.4918 and peg.5159 and peg.5292 and peg.5295 and peg.5297 and peg.5311 and peg.59 and peg.73 and peg.83 and peg.85 and peg.94 and peg.95 and peg.96) or (peg.101 and peg.102 and peg.105 and peg.106 and peg.107 and peg.108 and peg.109 and peg.1093 and peg.11 and peg.110 and peg.111 and peg.112 and peg.113 and peg.114 and peg.115 and peg.116 and peg.117 and peg.118 and peg.119 and peg.120 and peg.121 and peg.122 and peg.123 and peg.124 and peg.125 and peg.130 and peg.131 and peg.132 and peg.134 and peg.138 and peg.139 and peg.1996 and peg.2002 and peg.2006 and peg.295 and peg.296 and peg.297 and peg.33 and peg.3617 and peg.3636 and peg.3648 and peg.3652 and peg.3666 and peg.3674 and peg.368 and peg.3730 and peg.4185 and peg.4198 and peg.4220 and peg.4263 and peg.4316 and peg.4318 and peg.4331 and peg.4433 and peg.4434 and peg.4435 and peg.4448 and peg.4449 and peg.4451 and peg.4534 and peg.4537 and peg.4613 and peg.5159 and peg.5292 and peg.5295 and peg.5297 and peg.5311 and peg.59 and peg.73 and peg.83 and peg.85 and peg.94 and peg.95 and peg.96) or (peg.101 and peg.102 and peg.105 and peg.106 and peg.107 and peg.108 and peg.109 and peg.1093 and peg.11 and peg.110 and peg.111 and peg.112 and peg.113 and peg.114 and peg.115 and peg.116 and peg.117 and peg.118 and peg.119 and peg.120 and peg.121 and peg.122 and peg.123 and peg.124 and peg.125 and peg.130 and peg.131 and peg.132 and peg.134 and peg.138 and peg.139 and peg.1996 and peg.2002 and peg.2006 and peg.295 and peg.296 and peg.297 and peg.33 and peg.3617 and peg.3636 and peg.3648 and peg.3652 and peg.3666 and peg.3674 and peg.368 and peg.3730 and peg.4185 and peg.4198 and peg.4220 and peg.4263 and peg.4316 and peg.4318 and peg.4331 and peg.4433 and peg.4434 and peg.4435 and peg.4448 and peg.4449 and peg.4451 and peg.4534 and peg.4613 and peg.4918 and peg.5159 and peg.5292 and peg.5295 and peg.5297 and peg.5311 and peg.59 and peg.73 and peg.83 and peg.85 and peg.94 and peg.95 and peg.96) or (peg.101 and peg.102 and peg.105 and peg.106 and peg.107 and peg.108 and peg.109 and peg.1093 and peg.11 and peg.110 and peg.111 and peg.112 and peg.113 and peg.114 and peg.115 and peg.116 and peg.117 and peg.118 and peg.119 and peg.120 and peg.121 and peg.122 and peg.123 and peg.124 and peg.125 and peg.130 and peg.131 and peg.132 and peg.134 and peg.138 and peg.139 and peg.1996 and peg.2002 and peg.2006 and peg.295 and peg.296 and peg.297 and peg.33 and peg.3617 and peg.3636 and peg.3648 and peg.3652 and peg.3666 and peg.3674 and peg.368 and peg.3730 and peg.4185 and peg.4198 and peg.4263 and peg.4316 and peg.4318 and peg.4331 and peg.4433 and peg.4434 and peg.4435 and peg.4448 and peg.4449 and peg.4451 and peg.4534 and peg.4537 and peg.4613 and peg.5159 and peg.5292 and peg.5295 and peg.5297 and peg.5311 and peg.59 and peg.73 and peg.83 and peg.85 and peg.90 and peg.94 and peg.95 and peg.96) or (peg.101 and peg.102 and peg.105 and peg.106 and peg.107 and peg.108 and peg.109 and peg.1093 and peg.11 and peg.110 and peg.111 and peg.112 and peg.113 and peg.114 and peg.115 and peg.116 and peg.117 and peg.118 and peg.119 and peg.120 and peg.121 and peg.122 and peg.123 and peg.124 and peg.125 and peg.130 and peg.131 and peg.132 and peg.134 and peg.138 and peg.139 and peg.1996 and peg.2002 and peg.2006 and peg.295 and peg.296 and peg.297 and peg.33 and peg.3617 and peg.3636 and peg.3648 and peg.3652 and peg.3666 and peg.3674 and peg.368 and peg.3730 and peg.4185 and peg.4198 and peg.4263 and peg.4316 and peg.4318 and peg.4331 and peg.4433 and peg.4434 and peg.4435 and peg.4448 and peg.4449 and peg.4451 and peg.4534 and peg.4613 and peg.4918 and peg.5159 and peg.5292 and peg.5295 and peg.5297 and peg.5311 and peg.59 and peg.73 and peg.83 and peg.85 and peg.90 and peg.94 and peg.95 and peg.96) or (peg.101 and peg.102 and peg.105 and peg.106 and peg.107 and peg.108 and peg.109 and peg.1093 and peg.11 and peg.110 and peg.111 and peg.112 and peg.113 and peg.114 and peg.115 and peg.116 and peg.117 and peg.118 and peg.119 and peg.120 and peg.121 and peg.122 and peg.123 and peg.124 and peg.125 and peg.130 and peg.131 and peg.132 and peg.134 and peg.138 and peg.139 and peg.1996 and peg.2002 and peg.2195 and peg.295 and peg.296 and peg.297 and peg.3090 and peg.33 and peg.3617 and peg.3628 and peg.3636 and peg.3648 and peg.3652 and peg.3666 and peg.3674 and peg.3730 and peg.4143 and peg.4185 and peg.4198 and peg.4263 and peg.4316 and peg.4318 and peg.4331 and peg.4433 and peg.4434 and peg.4435 and peg.4534 and peg.4537 and peg.4613 and peg.5159 and peg.5292 and peg.5295 and peg.5297 and peg.5311 and peg.59 and peg.73 and peg.83 and peg.85 and peg.94 and peg.95 and peg.96) or (peg.101 and peg.102 and peg.105 and peg.106 and peg.107 and peg.108 and peg.109 and peg.1093 and peg.11 and peg.110 and peg.111 and peg.112 and peg.113 and peg.114 and peg.115 and peg.116 and peg.117 and peg.118 and peg.119 and peg.120 and peg.121 and peg.122 and peg.123 and peg.124 and peg.125 and peg.130 and peg.131 and peg.132 and peg.134 and peg.138 and peg.139 and peg.1996 and peg.2002 and peg.2195 and peg.295 and peg.296 and peg.297 and peg.3090 and peg.33 and peg.3617 and peg.3628 and peg.3636 and peg.3648 and peg.3652 and peg.3666 and peg.3674 and peg.3730 and peg.4143 and peg.4185 and peg.4198 and peg.4263 and peg.4316 and peg.4318 and peg.4331 and peg.4433 and peg.4434 and peg.4435 and peg.4534 and peg.4613 and peg.4918 and peg.5159 and peg.5292 and peg.5295 and peg.5297 and peg.5311 and peg.59 and peg.73 and peg.83 and peg.85 and peg.94 and peg.95 and peg.96) or (peg.101 and peg.102 and peg.105 and peg.106 and peg.107 and peg.108 and peg.109 and peg.1093 and peg.11 and peg.110 and peg.111 and peg.112 and peg.113 and peg.114 and peg.115 and peg.116 and peg.117 and peg.118 and peg.119 and peg.120 and peg.121 and peg.122 and peg.123 and peg.124 and peg.125 and peg.130 and peg.131 and peg.132 and peg.134 and peg.138 and peg.139 and peg.1996 and peg.2002 and peg.2195 and peg.295 and peg.296 and peg.297 and peg.3090 and peg.33 and peg.3617 and peg.3628 and peg.3636 and peg.3648 and peg.3652 and peg.3666 and peg.3674 and peg.3730 and peg.4185 and peg.4198 and peg.4220 and peg.4263 and peg.4316 and peg.4318 and peg.4331 and peg.4433 and peg.4434 and peg.4435 and peg.4534 and peg.4537 and peg.4613 and peg.5159 and peg.5292 and peg.5295 and peg.5297 and peg.5311 and peg.59 and peg.73 and peg.83 and peg.85 and peg.94 and peg.95 and peg.96) or (peg.101 and peg.102 and peg.105 and peg.106 and peg.107 and peg.108 and peg.109 and peg.1093 and peg.11 and peg.110 and peg.111 and peg.112 and peg.113 and peg.114 and peg.115 and peg.116 and peg.117 and peg.118 and peg.119 and peg.120 and peg.121 and peg.122 and peg.123 and peg.124 and peg.125 and peg.130 and peg.131 and peg.132 and peg.134 and peg.138 and peg.139 and peg.1996 and peg.2002 and peg.2195 and peg.295 and peg.296 and peg.297 and peg.3090 and peg.33 and peg.3617 and peg.3628 and peg.3636 and peg.3648 and peg.3652 and peg.3666 and peg.3674 and peg.3730 and peg.4185 and peg.4198 and peg.4220 and peg.4263 and peg.4316 and peg.4318 and peg.4331 and peg.4433 and peg.4434 and peg.4435 and peg.4534 and peg.4613 and peg.4918 and peg.5159 and peg.5292 and peg.5295 and peg.5297 and peg.5311 and peg.59 and peg.73 and peg.83 and peg.85 and peg.94 and peg.95 and peg.96) or (peg.101 and peg.102 and peg.105 and peg.106 and peg.107 and peg.108 and peg.109 and peg.1093 and peg.11 and peg.110 and peg.111 and peg.112 and peg.113 and peg.114 and peg.115 and peg.116 and peg.117 and peg.118 and peg.119 and peg.120 and peg.121 and peg.122 and peg.123 and peg.124 and peg.125 and peg.130 and peg.131 and peg.132 and peg.134 and peg.138 and peg.139 and peg.1996 and peg.2002 and peg.2195 and peg.295 and peg.296 and peg.297 and peg.3090 and peg.33 and peg.3617 and peg.3628 and peg.3636 and peg.3648 and peg.3652 and peg.3666 and peg.3674 and peg.3730 and peg.4185 and peg.4198 and peg.4263 and peg.4316 and peg.4318 and peg.4331 and peg.4433 and peg.4434 and peg.4435 and peg.4534 and peg.4537 and peg.4613 and peg.5159 and peg.5292 and peg.5295 and peg.5297 and peg.5311 and peg.59 and peg.73 and peg.83 and peg.85 and peg.90 and peg.94 and peg.95 and peg.96) or (peg.101 and peg.102 and peg.105 and peg.106 and peg.107 and peg.108 and peg.109 and peg.1093 and peg.11 and peg.110 and peg.111 and peg.112 and peg.113 and peg.114 and peg.115 and peg.116 and peg.117 and peg.118 and peg.119 and peg.120 and peg.121 and peg.122 and peg.123 and peg.124 and peg.125 and peg.130 and peg.131 and peg.132 and peg.134 and peg.138 and peg.139 and peg.1996 and peg.2002 and peg.2195 and peg.295 and peg.296 and peg.297 and peg.3090 and peg.33 and peg.3617 and peg.3628 and peg.3636 and peg.3648 and peg.3652 and peg.3666 and peg.3674 and peg.3730 and peg.4185 and peg.4198 and peg.4263 and peg.4316 and peg.4318 and peg.4331 and peg.4433 and peg.4434 and peg.4435 and peg.4534 and peg.4613 and peg.4918 and peg.5159 and peg.5292 and peg.5295 and peg.5297 and peg.5311 and peg.59 and peg.73 and peg.83 and peg.85 and peg.90 and peg.94 and peg.95 and peg.96) or (peg.101 and peg.102 and peg.105 and peg.106 and peg.107 and peg.108 and peg.109 and peg.1093 and peg.11 and peg.110 and peg.111 and peg.112 and peg.113 and peg.114 and peg.115 and peg.116 and peg.117 and peg.118 and peg.119 and peg.120 and peg.121 and peg.122 and peg.123 and peg.124 and peg.125 and peg.130 and peg.131 and peg.132 and peg.134 and peg.138 and peg.139 and peg.1996 and peg.2002 and peg.2195 and peg.295 and peg.296 and peg.297 and peg.3090 and peg.33 and peg.3617 and peg.3636 and peg.3648 and peg.3652 and peg.3666 and peg.3674 and peg.368 and peg.3730 and peg.4143 and peg.4185 and peg.4198 and peg.4263 and peg.4316 and peg.4318 and peg.4331 and peg.4433 and peg.4434 and peg.4435 and peg.4534 and peg.4537 and peg.4613 and peg.5159 and peg.5292 and peg.5295 and peg.5297 and peg.5311 and peg.59 and peg.73 and peg.83 and peg.85 and peg.94 and peg.95 and peg.96) or (peg.101 and peg.102 and peg.105 and peg.106 and peg.107 and peg.108 and peg.109 and peg.1093 and peg.11 and peg.110 and peg.111 and peg.112 and peg.113 and peg.114 and peg.115 and peg.116 and peg.117 and peg.118 and peg.119 and peg.120 and peg.121 and peg.122 and peg.123 and peg.124 and peg.125 and peg.130 and peg.131 and peg.132 and peg.134 and peg.138 and peg.139 and peg.1996 and peg.2002 and peg.2195 and peg.295 and peg.296 and peg.297 and peg.3090 and peg.33 and peg.3617 and peg.3636 and peg.3648 and peg.3652 and peg.3666 and peg.3674 and peg.368 and peg.3730 and peg.4143 and peg.4185 and peg.4198 and peg.4263 and peg.4316 and peg.4318 and peg.4331 and peg.4433 and peg.4434 and peg.4435 and peg.4534 and peg.4613 and peg.4918 and peg.5159 and peg.5292 and peg.5295 and peg.5297 and peg.5311 and peg.59 and peg.73 and peg.83 and peg.85 and peg.94 and peg.95 and peg.96) or (peg.101 and peg.102 and peg.105 and peg.106 and peg.107 and peg.108 and peg.109 and peg.1093 and peg.11 and peg.110 and peg.111 and peg.112 and peg.113 and peg.114 and peg.115 and peg.116 and peg.117 and peg.118 and peg.119 and peg.120 and peg.121 and peg.122 and peg.123 and peg.124 and peg.125 and peg.130 and peg.131 and peg.132 and peg.134 and peg.138 and peg.139 and peg.1996 and peg.2002 and peg.2195 and peg.295 and peg.296 and peg.297 and peg.3090 and peg.33 and peg.3617 and peg.3636 and peg.3648 and peg.3652 and peg.3666 and peg.3674 and peg.368 and peg.3730 and peg.4185 and peg.4198 and peg.4220 and peg.4263 and peg.4316 and peg.4318 and peg.4331 and peg.4433 and peg.4434 and peg.4435 and peg.4534 and peg.4537 and peg.4613 and peg.5159 and peg.5292 and peg.5295 and peg.5297 and peg.5311 and peg.59 and peg.73 and peg.83 and peg.85 and peg.94